One subsystem of EL (cumbof/muODE), a genome-scale metabolic model of an organism or community that the file does not name: 4 reactions and 4 genes.

1. L-Glutamate:NADP+ oxidoreductase (deaminating), EC 1.4.1.4
   H2O + NADP + L-Glutamate ⇌ H+ + NH3 + NADPH + 2-Oxoglutarate  (cytosol)
   Genes: CP001726_1_2777 or CP001726_1_1798

2. L-Glutamate:ammonia ligase (ADP-forming), EC 6.3.1.2
   NH3 + ATP + L-Glutamate → H+ + ADP + Phosphate + L-Glutamine  (cytosol)
   Genes: CP001726_1_2012 or CP001726_1_374

3. glutamine synthetase, putative, EC 6.3.1.2
   NH3 + ATP + Undecaprenyl-diphospho-N-acetylmuramoyl-(N-acetylglucosamine)-L-alanyl-D-glutamyl-L-lysyl-D-alanyl-D-alanine → H+ + ADP + Phosphate + Undecaprenyl-diphospho-N-acetylmuramoyl-(N-acetylglucosamine)-L-alanyl-D-glutaminyl-L-lysyl-D-alanyl-D-alanine  (cytosol)
   Genes: CP001726_1_2012 or CP001726_1_374

4. glutamine synthetase, putative, EC 6.3.1.2
   NH3 + ATP + Undecaprenyl-diphospho-N-acetylmuramoyl--N-acetylglucosamine-L-ala-D-glu-meso-2-6-diaminopimeloyl-D-ala-D-ala → H+ + ADP + Phosphate + Undecaprenyl-diphospho-N-acetylmuramoyl-(N-acetylglucosamine)-L-alanyl-D-glutaminyl-meso-2,6-diaminopimeloyl-D-alanyl-D-alanine  (cytosol)
   Genes: CP001726_1_2012 or CP001726_1_374

Subsystem: ammonia assimilation cycle II